AGORA2 Staphylococcus aureus M0391: Glutathione metabolism
Organism: Staphylococcus aureus M0391
6 reactions and 4 genes.

- L-3-Cyanoalanine + L-glutamate + H+ <-> gamma-Glutamyl-beta-cyanoalanine + H2O in the cytosol. (5-Glutamyl)-peptide:amino-acid 5-glutamyltransferase (EC 2.3.2.2), encoded by SYW_RS07785.
- L-3-Cyanoalanine + L-glutamate + 2 H+ -> gamma-Glutamyl-3-aminopropiononitrile + CO2 + H2O in the cytosol. (5-Glutamyl)-peptide:amino-acid 5-glutamyltransferase (EC 2.3.2.2), encoded by SYW_RS07785.
- L-cysteinylglycine + H2O -> L-cysteine + Glycine in the cytosol. Alanyl Aminopeptidase (Cys-Gly) (EC 3.4.11.1, 3.4.11.2, 3.4.11.23, 3.4.13.-, 3.4.13.18), encoded by SYW_RS16290 or SYW_RS11110 or SYW_RS14380.
- ATP + L-cysteine + L-glutamate -> ADP + gamma-L-Glutamyl-L-cysteine + H+ + phosphate in the cytosol. Gamma-Glutamylcysteine Synthetase (EC 6.3.2.2), no gene assigned.
- ATP + gamma-L-Glutamyl-L-cysteine + Glycine -> ADP + Reduced glutathione + H+ + phosphate in the cytosol. Glutathione Synthetase (EC 6.3.2.3), no gene assigned.
- L-cysteinylglycine + L-glutamate -> Reduced glutathione + H2O in the cytosol. Gamma-glutamyltransferase (EC 2.3.2.2), encoded by SYW_RS07785.